A KEGG organism pathway
Organism: Bacillus cereus F837/76 (Prokaryotes > Bacteria > Bacilli > Bacillus)
Genes are placed on KEGG's reference pathway by orthology. The organism may not use every step.

Reaction sequence 1
1) L-Valine <=> 3-Methyl-2-oxobutanoic acid. L-Valine + 2-Oxoglutarate <=> 3-Methyl-2-oxobutanoic acid + L-Glutamate (R01214, EC 2.6.1.42). Catalysed by branched-chain amino acid aminotransferase: bcf_07070, bcf_09055.
2) 3-Methyl-2-oxobutanoic acid => 2-Dehydropantoate. 5,10-Methylenetetrahydrofolate + 3-Methyl-2-oxobutanoic acid + H2O <=> Tetrahydrofolate + 2-Dehydropantoate (R01226, EC 2.1.2.11). Catalysed by 3-methyl-2-oxobutanoate hydroxymethyltransferase: bcf_07790.
3) 2-Dehydropantoate <=> (R)-Pantoate. (R)-Pantoate + NADP+ <=> 2-Dehydropantoate + NADPH + H+ (R02472, EC 1.1.1.169). Catalysed by 2-dehydropantoate 2-reductase: bcf_09240, bcf_19475.
4) New starting compound: L-Aspartate => beta-Alanine. L-Aspartate <=> beta-Alanine + CO2 (R00489, EC 4.1.1.11). Catalysed by aspartate 1-decarboxylase: bcf_07800.
5) (R)-Pantoate + beta-Alanine => Pantothenate. ATP + (R)-Pantoate + beta-Alanine <=> AMP + Diphosphate + Pantothenate (R02473, EC 6.3.2.1). Catalysed by pantoate--beta-alanine ligase: bcf_07795.

Reaction sequence 2
1) Pantothenate => D-4'-Phosphopantothenate. ATP + Pantothenate <=> ADP + D-4'-Phosphopantothenate (R03018, EC 2.7.1.33). Catalysed by type III pantothenate kinase: bcf_00380; type II pantothenate kinase: bcf_14180.
2) D-4'-Phosphopantothenate => (R)-4'-Phosphopantothenoyl-L-cysteine. CTP + D-4'-Phosphopantothenate + L-Cysteine <=> CMP + Diphosphate + (R)-4'-Phosphopantothenoyl-L-cysteine (R04231, EC 6.3.2.5). Catalysed by phosphopantothenoylcysteine decarboxylase / phosphopantothenate---cysteine ligase: bcf_19215.
3) (R)-4'-Phosphopantothenoyl-L-cysteine => Pantetheine 4'-phosphate. (R)-4'-Phosphopantothenoyl-L-cysteine <=> Pantetheine 4'-phosphate + CO2 (R03269, EC 4.1.1.36). Catalysed by phosphopantothenoylcysteine decarboxylase / phosphopantothenate---cysteine ligase: bcf_19215.
4) Pantetheine 4'-phosphate <=> Dephospho-CoA. ATP + Pantetheine 4'-phosphate <=> Diphosphate + Dephospho-CoA (R03035, EC 2.7.7.3). Catalysed by pantetheine-phosphate adenylyltransferase: bcf_19520.
5) Dephospho-CoA => CoA. ATP + Dephospho-CoA <=> ADP + CoA (R00130, EC 2.7.1.24). Catalysed by dephospho-CoA kinase: bcf_22960.

Further reactions
3-Aminopropanal => beta-Alanine. 3-Aminopropanal + NAD+ + H2O <=> beta-Alanine + NADH + H+ (R00904, EC 1.2.1.3). Catalysed by aldehyde dehydrogenase (NAD+): bcf_06510, bcf_13855, bcf_17615.
CoA + Apo-[acyl-carrier protein] => Acyl-carrier protein + Adenosine 3',5'-bisphosphate. CoA + Apo-[acyl-carrier protein] <=> Adenosine 3',5'-bisphosphate + Acyl-carrier protein (R01625, EC 2.7.8.7, 2.7.8.-). Catalysed by holo-[acyl-carrier protein] synthase: bcf_01395; 4'-phosphopantetheinyl transferase: bcf_11815.
Pyruvate => (S)-2-Acetolactate. (S)-2-Acetolactate + CO2 <=> 2 Pyruvate (R00226, EC 2.2.1.6). Catalysed by acetolactate synthase I/II/III large subunit: bcf_04480, bcf_07075, bcf_09060; acetolactate synthase I/III small subunit: bcf_07080, bcf_09065.
(S)-2-Acetolactate => (R)-2,3-Dihydroxy-3-methylbutanoate. (R)-2,3-Dihydroxy-3-methylbutanoate + NADP+ <=> (S)-2-Acetolactate + NADPH + H+ (R04439, EC 1.1.1.86). Catalysed by ketol-acid reductoisomerase: bcf_07085, bcf_09070.
(R)-2,3-Dihydroxy-3-methylbutanoate => 3-Methyl-2-oxobutanoic acid. (R)-2,3-Dihydroxy-3-methylbutanoate <=> 3-Methyl-2-oxobutanoic acid + H2O (R04441, EC 4.2.1.9). Catalysed by dihydroxy-acid dehydratase: bcf_09075.
Pantetheine => Pantetheine 4'-phosphate. ATP + Pantetheine <=> ADP + Pantetheine 4'-phosphate (R02971, EC 2.7.1.33). Catalysed by type III pantothenate kinase: bcf_00380; type II pantothenate kinase: bcf_14180.
N-((R)-Pantothenoyl)-L-cysteine => (R)-4'-Phosphopantothenoyl-L-cysteine. ATP + N-((R)-Pantothenoyl)-L-cysteine <=> ADP + (R)-4'-Phosphopantothenoyl-L-cysteine (R04391, EC 2.7.1.33). Catalysed by type III pantothenate kinase: bcf_00380; type II pantothenate kinase: bcf_14180.

Name of this pathway: Pantothenate and CoA biosynthesis - Bacillus cereus F837/76
KEGG pathway bcf00770
Class: Metabolism > Metabolism of cofactors and vitamins

Modules complete in this genome
Valine/isoleucine biosynthesis, pyruvate => valine / 2-oxobutanoate => isoleucine (M00019)
Pantothenate biosynthesis, valine/L-aspartate => pantothenate (M00119)
Coenzyme A biosynthesis, pantothenate => CoA (M00120)
